One subsystem of 1354.41 (emmamglass/PATHGENN), a genome-scale metabolic model of Enterococcus hirae: 10 reactions and 16 genes.
The model file names no subsystems; reactions are grouped by the subsystem or pathway that their identifiers have in BiGG, VMH, KEGG or MetaCyc, so a group may be only a fragment of its pathway.
Gene identifiers with a prefix, such as ehr:EHR_07320, appear to be sequence matches in KEGG and can belong to other species.

reaction | equation | compartment | EC | gene rule | PMID
3,4-Dihydroxy-2-butanone 4-phosphate synthase | D-Ribulose5-phosphate → 3-4-dihydroxy-2-butanone4-phosphate + Formate + H+ | cytosol | 4.1.99.12 | ehr:EHR_07320 | -
5-amino-6-(D-ribitylamino)uracil butanedionetransferase | 4--1-D-Ribitylamino-5-aminouracil + 3-4-dihydroxy-2-butanone4-phosphate → 6-7-Dimethyl-8--1-D-ribityllumazine + 2 H2O + Phosphate + H+ | cytosol | 2.5.1.78 | ehr:EHR_07325 | -
6,7-Dimethyl-8-(1-D-ribityl)lumazine:6,7-dimethyl-8-(1-D-ribityl) | H+ + 2 6-7-Dimethyl-8--1-D-ribityllumazine → Riboflavin + 4--1-D-Ribitylamino-5-aminouracil | cytosol | 2.5.1.9 | ehr:EHR_07315 | -
ATP:riboflavin 5'-phosphotransferase | Riboflavin + ATP ⇌ ADP + FMN | cytosol | 2.7.1.26 | sbr:SY1_23010 or ehr:EHR_10350 | -
ATP:FMN adenylyltransferase | ATP + FMN → FAD + PPi | cytosol | 2.7.7.2 | sbr:SY1_23010 or ehr:EHR_10350 | -
Fmn Hydrolase | H2O + FMN → Phosphate + H+ + Riboflavin | cytosol | 3.1.3.-, 3.1.3.102, 3.1.3.2 | erm:EYR00_04730 | -
GTP 7,8-8,9-dihydrolase (diphosphate-forming) | 3 H2O + GTP → 2,5-Diamino-6-(5'-phosphoribosylamino)-4-pyrimidineone + PPi + Formate + 3 H+ | cytosol | 3.5.4.25 | ehr:EHR_07320 or arn:CGK93_10245 | -
2,5-Diamino-6-hydroxy-4-(5-phosphoribosylamino)-pyrimidine 2-aminohydrolase | H2O + H+ + 2,5-Diamino-6-(5'-phosphoribosylamino)-4-pyrimidineone → 5-Amino-6--5-phosphoribosylaminouracil + NH3 | cytosol | 3.5.4.26 | ehr:EHR_07310 | -
5-Amino-6-(5-Phosphoribitylamino)Uracil:Nadp+ 1'-Oxidoreductase | NADP + 5-Amino-6--5-phosphoribitylaminouracil ⇌ NADPH + H+ + 5-Amino-6--5-phosphoribosylaminouracil | cytosol | 1.1.1.193 | ehr:EHR_07310 | -
5-amino-6-(5-phosphoribitylamino)uracil phosphatase | 5-Amino-6--5-phosphoribitylaminouracil + H2O → Phosphate + 4--1-D-Ribitylamino-5-aminouracil | cytosol | 3.1.3.-, 3.1.3.104 | ble:BleG1_2559 or erm:EYR00_04730 or pchi:PC41400_25605 or ehr:EHR_14045 or grc:GI584_04665 or vir:X953_14260 or bmet:BMMGA3_09445 or bql:LL3_03721 or anm:GFC28_401 | -

Genes: ehr:EHR_07320, arn:CGK93_10245, sbr:SY1_23010, ehr:EHR_10350, ehr:EHR_07325, ehr:EHR_07315, ble:BleG1_2559, erm:EYR00_04730, pchi:PC41400_25605, ehr:EHR_14045, grc:GI584_04665, vir:X953_14260, bmet:BMMGA3_09445, bql:LL3_03721, anm:GFC28_401, ehr:EHR_07310

Subsystem: Riboflavin metabolism